One subsystem of KBase model GCF_000284515.1, a genome-scale metabolic model of Halobacillus halophilus DSM 2266: 21 reactions and 14 genes.
The model file names no subsystems; reactions are grouped by the subsystem or pathway that their identifiers have in BiGG, VMH, KEGG or MetaCyc, so a group may be only a fragment of its pathway.

1. Uroporphyrinogen I carboxy-lyase, EC 4.1.1.37
   4 H+ + UroporphyrinogenI <-> 4 CO2 + CoproporphyrinogenI  (cytosol)
   Genes: HBHAL_RS06160
   KEGG R04972

2. 5-aminolevulinate hydro-lyase (adding 5-aminolevulinate and cyclizing; porphobilinogen-forming), EC 4.2.1.24
   2 5-Aminolevulinate -> 2 H2O + H+ + Porphobilinogen  (cytosol)
   Genes: HBHAL_RS13075
   KEGG R00036

3. porphobilinogen:(4-[2-carboxyethyl]-3-[carboxymethyl]pyrrol-2-yl)methyltransferase (hydrolysing), EC 2.5.1.61, 4.3.1.8
   H2O + 4 Porphobilinogen -> 4 NH3 + Hydroxymethylbilane  (cytosol)
   Genes: HBHAL_RS13085
   KEGG R00084

4. Hydroxymethylbilane hydro-lyase(cyclizing), EC 4.2.1.75
   Hydroxymethylbilane <-> H2O + UroporphyrinogenIII  (cytosol)
   Genes: HBHAL_RS13080
   KEGG R03165

5. Uroporphyrinogen-III carboxy-lyase, EC 4.1.1.37
   4 H+ + UroporphyrinogenIII <-> 4 CO2 + CoproporphyrinogenIII  (cytosol)
   Genes: HBHAL_RS06160
   KEGG R03197

6. Coproporphyrinogen:oxygen oxidoreductase(decarboxylating), EC 1.3.3.3
   O2 + 2 H+ + CoproporphyrinogenIII <-> 2 H2O + 2 CO2 + ProtoporphyrinogenIX  (cytosol)
   Genes: HBHAL_RS12580
   KEGG R03220

7. Protoporphyrinogen-IX:oxygen oxidoreductase, EC 1.3.3.4
   3 O2 + 2 ProtoporphyrinogenIX <-> 6 H2O + 2 Protoporphyrin  (cytosol)
   Genes: HBHAL_RS06170
   KEGG R03222

8. protoheme ferro-lyase (protoporphyrin-forming), EC 4.99.1.1
   Protoporphyrin + Fe2+ <-> Heme + 2 H+  (cytosol)
   Genes: HBHAL_RS06165
   KEGG R00310

9. protoheme IX farnesyltransferase, EC 2.5.1.-
   H2O + Heme + Farnesyldiphosphate <-> PPi + H+ + hemeO  (cytosol)
   Genes: HBHAL_RS09010
   KEGG R07411

10. (S)-4-Amino-5-oxopentanoate 4,5-aminomutase, EC 5.4.3.8
   5-Aminolevulinate <-> L-Glutamate1-semialdehyde  (cytosol)
   Genes: HBHAL_RS05260 and HBHAL_RS00425 and HBHAL_RS13070
   KEGG R02272

11. L-glutamate-semialdehyde: NADP+ oxidoreductase(L-glutamyl-tRNA(Glu)-forming), EC 1.2.1.70
   NADPH + H+ + L-Glutamyl-tRNA-Glu <-> NADP + L-Glutamate1-semialdehyde + tRNA-Glu  (cytosol)
   Genes: HBHAL_RS13095
   KEGG R04109

12. L-Glutamate:tRNA(Glu) ligase (AMP-forming), EC 6.1.1.17, 6.1.1.24
   ATP + L-Glutamate + tRNA-Glu -> PPi + AMP + H+ + L-Glutamyl-tRNA-Glu  (cytosol)
   Genes: HBHAL_RS00625
   KEGG R05578

13. S-Adenosyl-L-methionine:uroporphyrin-III C-methyltransferase, EC 4.99.1.4
   2 H+ + Siroheme <-> Sirohydrochlorin + Fe2+  (cytosol)
   Genes: HBHAL_RS08310
   KEGG R02864

14. ATP:cobinamide Cobeta-adenosyltransferase, EC 2.5.1.17
   ATP + H+ + Cobinamide -> Triphosphate + Adenosyl cobinamide  (cytosol)
   KEGG R07268

15. Adenosyl cobinamide kinase, EC 2.7.1.156
   ATP + Adenosyl cobinamide -> ADP + H+ + Adenosyl cobinamide phosphate  (cytosol)
   KEGG R05221

16. Adenosyl cobinamide phosphate guanyltransferase, EC 2.7.7.62
   GTP + Adenosyl cobinamide phosphate -> PPi + H+ + Adenosylcobinamide-GDP  (cytosol)
   KEGG R05222

17. Adenosylcobalamin 5'-phosphate synthase, EC 2.7.8.26
   alpha-Ribazole + Adenosylcobinamide-GDP -> H+ + GMP + Calomide  (cytosol)
   KEGG R05223

18. Nicotinate-nucleotide:dimethylbenzimidazole phospho-D-ribosyltransferase, EC 2.4.2.21
   Nicotinate ribonucleotide + Dimethylbenzimidazole -> H+ + Niacin + alpha-Ribazole 5'-phosphate  (cytosol)
   KEGG R04148

19. alpha-ribazole 5-phosphate phosphatase, EC 3.1.3.73
   H2O + alpha-Ribazole 5'-phosphate -> Phosphate + alpha-Ribazole  (cytosol)
   KEGG R04594

20. S-Adenosyl-L-methionine:uroporphyrin-III C-methyltransferase, EC 1.3.1.76
   NAD + Precorrin 2 -> NADH + 2 H+ + Sirohydrochlorin  (cytosol)
   KEGG R03947

21. Fe(II):oxygen oxidoreductase, EC 1.16.3.1
   2 H2O + 4 fe3 -> O2 + 4 H+ + 4 Fe2+  (cytosol)
   KEGG R00078

Genes: HBHAL_RS06160, HBHAL_RS13085, HBHAL_RS13080, HBHAL_RS00625, HBHAL_RS13075, HBHAL_RS05260, HBHAL_RS00425, HBHAL_RS13070, HBHAL_RS09010, HBHAL_RS12580, HBHAL_RS06170, HBHAL_RS08310, HBHAL_RS13095, HBHAL_RS06165

Subsystem: Porphyrin and chlorophyll metabolism